Heme synthesis in Helicobacter pylori Hp H 18
Subsystem of AGORA2 Helicobacter pylori Hp H 18, a genome-scale metabolic model of Helicobacter pylori Hp H 18, version 2.01. It holds 8 reactions and 11 genes.
Reactions are grouped by the subsystem they have in other AGORA2 strains.

1. Ferrochelatase, Cytosol (FCLTc)
   Fe2+ + Protoporphyrin → 2 H+ + Protoheme  (cytoplasm)
   Genes: AYS30_RS03645

2. glutamate-1-semialdehyde aminotransferase (G1SAT), EC 5.4.3.8
   L-Glutamate 1-semialdehyde ⇌ 5-Amino-4-oxopentanoate  (cytoplasm)
   Genes: AYS30_RS02055

3. Porphobilinogen Synthase (PPBNGS), EC 4.2.1.24
   2 5-Amino-4-oxopentanoate → 2 H2O + H+ + Porphobilinogen  (cytoplasm)
   Genes: AYS30_RS01345

4. Hydroxymethylbilane Synthase (HMBS), EC 2.5.1.61, 4.3.1.8
   H2O + 4 Porphobilinogen → Hydroxymethylbilane + 4 Ammonium  (cytoplasm)
   Genes: AYS30_RS01705

5. Uroporphyrinogen-Iii Synthase (UPP3S), EC 4.2.1.75
   Hydroxymethylbilane → H2O + Uroporphyrinogen III  (cytoplasm)
   Genes: AYS30_RS07005 or AYS30_RS06710 or WP_025445722.1_A or WP_025445722.1_B

6. Uroporphyrinogen Decarboxylase (Uroporphyrinogen Iii) (UPPDC1), EC 4.1.1.37
   4 H+ + Uroporphyrinogen III → 4 CO2 + Coproporphyrinogen III  (cytoplasm)
   Genes: AYS30_RS03425

7. Coproporphyrinogen Oxidase (O2 Required) (CPPPGO), EC 1.3.3.3
   Coproporphyrinogen III + 2 H+ + O2 → 2 CO2 + 2 H2O + Protoporphyrinogen IX  (cytoplasm)
   Genes: AYS30_RS06720 or AYS30_RS07015

8. uroporphyrinogen decarboxylase (uroporphyrinogen I) (UPPDC2b), EC 4.1.1.37
   UroporphyrinogenI + 4 H+ → 4 CO2 + Coproporphyrinogen I  (cytoplasm)
   Genes: AYS30_RS03425

Genes: AYS30_RS06720, AYS30_RS07015, AYS30_RS03645, AYS30_RS02055, AYS30_RS01705, AYS30_RS01345, AYS30_RS07005, AYS30_RS06710, WP_025445722.1_A, WP_025445722.1_B, AYS30_RS03425